# Vancomycin resistance - Arthrobacter sp. YN
KEGG pathway arn01502
Organism: Arthrobacter sp. YN (Prokaryotes > Bacteria > Actinomycetota > Arthrobacter)
Genes are placed on KEGG's reference pathway by orthology. The organism may not use every step.
Only part of this genome's gene assignments is listed here.
Class: Human Diseases > Drug resistance: antimicrobial

Vancomycin (VCM) is a glycopeptide antibiotic agent that inhibits the synthesis of peptidolgycan in the production of bacterial cell walls. It is active in most Gram-positive bacteria and acts by binding to the D-Ala-D-Ala C-terminus of pentapeptide, thus blocking the addition of subunits to the peptidoglycan backbone. The resistance to VCM was first described among enterococci in the late 1980s in Europe. Subsequently, vancomycin-resistant enteococci (VRE) have been observed in many countries. The genes encoding resistance are carried on plasmids that can tranfer themselves from cell to cell and on tranponsons that can jump from plamids to the chromosome. Up to now, at least six resistance operon types are characterized, namely VanA, VanB, VanC, VanD, VanE and VanG. The VanA and VanB operons are detected on plasmids or in the chromosome, whereas the rest are found in the chromosome. In addition, Streptomyces, which is non-pathogenic, non-glycopeptide-producing actinomycete, also shows high-level resistance to VCM. In Streptomyces, novel genes (vanK and vanJ) are characterized with no counterparts found in the resistance clusters of pathogenic bacteria. The expression of vancomycin resistance pathway is induced by the VanS-VanR two component system, and D-Ala-D-Lac or D-Ala-D-Ser dipsipeptides are formed in place of D-Ala-D-Ala dipeptide. Thus, VCM cannot bind to pentadepsipeptide[D-Lac] or pentadepsipeptide[D-Ser]. The D-Ala-D-Lac variation shows high levels of resistance to VCM, especially in VanA type, wheras the D-Ala-D-Ser variation shows low levels of resistance. The modified pepidoglycan can interact with cross-linking enzymes (PBPs), thus cell wall is successfully formed.

## Genes
  CGK93_08815: phospho-N-acetylmuramoyl-pentapeptide-transferase [K01000; EC 2.7.8.13]
  alr (CGK93_06460): alanine racemase [K01775; EC 5.1.1.1]
  alr (CGK93_16500): alanine racemase [K01775; EC 5.1.1.1]
  CGK93_14550: D-alanine--D-alanine ligase A [K01921; EC 6.3.2.4]
  CGK93_08810: UDP-N-acetylmuramoyl-tripeptide--D-alanyl-D-alanine ligase [K01929; EC 6.3.2.10]
  murG (CGK93_08830): undecaprenyldiphospho-muramoylpentapeptide beta-N-acetylglucosaminyltransferase [K02563; EC 2.4.1.227]
  CGK93_16575: peptidase M15 [K07260; EC 3.4.17.14]
  CGK93_20640: D-alanyl-D-alanine carboxypeptidase [K07260; EC 3.4.17.14]
  CGK93_22980: hypothetical protein [K18353]
